1095772.3 (emmamglass/ProbioticsAndWomensHealth): Chloroalkane and chloroalkene degradation
Organism: Timonella senegalensis JC301
7 reactions and 6 genes.
The model file names no subsystems; reactions are grouped by the subsystem or pathway that their identifiers have in BiGG, VMH, KEGG or MetaCyc, so a group may be only a fragment of its pathway.
Identifiers like mana:MAMMFC1_00269 are KEGG genes, often of other species, which seem to stand in for this genome's matching genes.

1. Reduced Ferredoxin:Acetylene Oxidoreductase (Atp-Hydrolysing), EC 1.18.6.1
   Ethyne + H2O + ATP + H+ + Reducedferredoxin <=> Ethylene + ADP + Phosphate + Oxidizedferredoxin  (cytosol)
   Genes: mana:MAMMFC1_00269 or roc:HF520_04235

2. Chloroacetaldehyde:NAD+ oxidoreductase, EC 1.2.1.-, 1.2.1.3
   2-Chloroethanal + H2O + NAD <=> Chloroacetic acid + NADH + 2 H+  (cytosol)
   Genes: nal:B005_4874

3. cis-1,3-Dichloropropene chlorohydrolase, EC 3.8.1.5
   cis-1,3-Dichloropropene + H2O <=> H+ + Cl- + cis-3-Chloro-2-propene-1-ol  (cytosol)
   Genes: dia:Dtpsy_1592

4. 1,2-Dichloroethane halidohydrolase, EC 3.8.1.5
   Dutch liquid + H2O <=> 2-Chloroethanol + H+ + Cl-  (cytosol)
   Genes: dia:Dtpsy_1592

5. trans-1,3-Dichloropropene chlorohydrolase, EC 3.8.1.5
   trans-1,3-Dichloropropene + H2O <=> trans-3-Chloro-2-propene-1-ol + H+ + Cl-  (cytosol)
   Genes: dia:Dtpsy_1592

6. cis-3-Chloro-2-propene-1-ol:NAD+ oxidoreductase, EC 1.1.1.1
   cis-3-Chloro-2-propene-1-ol + NAD <=> cis-3-Chloroallyl aldehyde + NADH + H+  (cytosol)
   Genes: sanw:G7063_10595 or std:SPPN_10495

7. rxn06890, EC 1.2.1.3
   H2O + cis-3-Chloroallyl aldehyde => cis-3-Chloroacrylic acid + 3 H+  (cytosol)
   Genes: nal:B005_4874